Pathway: Fructose and mannose metabolism - Clostridium botulinum A ATCC 3502
KEGG pathway cbo00051
Organism: Clostridium botulinum A ATCC 3502 (Prokaryotes > Bacteria > Clostridia > Clostridium)
Derived from the reference map by orthology, which does not show that the pathway is active here.
Only part of this genome's gene assignments is listed here.
Class: Metabolism > Carbohydrate metabolism

[GDP-Man biosynthesis, Fru-6P => GDP-Man (module M01000, partly present)]
(1) D-Fructose 6-phosphate <=> D-Mannose 6-phosphate. D-Mannose 6-phosphate <=> D-Fructose 6-phosphate (R00772, EC 5.3.1.8). Catalysed by mannose-6-phosphate isomerase: CBO0412.
(2) D-Mannose 6-phosphate <=> D-Mannose 1-phosphate. Reaction R01818.
(3) D-Mannose 1-phosphate => GDP-mannose. GTP + D-Mannose 1-phosphate <=> Diphosphate + GDP-mannose (R00885, EC 2.7.7.13). Catalysed by mannose-1-phosphate guanylyltransferase: CBO0102.

[Further reactions]
* D-Fructose 6-phosphate => D-Fructose 1,6-bisphosphate. ATP + D-Fructose 6-phosphate <=> ADP + D-Fructose 1,6-bisphosphate (R00756, EC 2.7.1.11). Catalysed by 6-phosphofructokinase 1: pfkA (CBO3373).
* D-Fructose 1,6-bisphosphate => D-Fructose 6-phosphate. D-Fructose 1,6-bisphosphate + H2O <=> D-Fructose 6-phosphate + Orthophosphate (R00762, EC 3.1.3.11). Catalysed by fructose-1,6-bisphosphatase II: CBO2616; fructose-1,6-bisphosphatase III: fbp (CBO0516).
* D-Fructose 1,6-bisphosphate <=> D-Glyceraldehyde 3-phosphate. D-Fructose 1,6-bisphosphate <=> Glycerone phosphate + D-Glyceraldehyde 3-phosphate (R01068, EC 4.1.2.13). Catalysed by fructose-bisphosphate aldolase, class II: CBO0193.
* D-Glyceraldehyde 3-phosphate <=> Glycerone phosphate (R01015, EC 5.3.1.1). Catalysed by triosephosphate isomerase (TIM): tpiA (CBO0228).
* D-Fructose 1-phosphate <=> Glycerone phosphate + D-Glyceraldehyde (R02568, EC 4.1.2.13). Catalysed by fructose-bisphosphate aldolase, class II: CBO0193.
* D-Fructose 1-phosphate => D-Fructose 1,6-bisphosphate. ATP + D-Fructose 1-phosphate <=> ADP + D-Fructose 1,6-bisphosphate (R13203, EC 2.7.1.56). Catalysed by 1-phosphofructokinase: fruK (CBO1763).
* D-Fructose => D-Fructose 1-phosphate. Protein N(pi)-phospho-L-histidine + D-Fructose <=> Protein histidine + D-Fructose 1-phosphate (R03232, EC 2.7.1.202). Catalysed by fructose PTS system EIIBC or EIIC component: CBO1991.
* D-Mannose => D-Mannose 6-phosphate. Protein N(pi)-phospho-L-histidine + D-Mannose <=> Protein histidine + D-Mannose 6-phosphate (R02630, EC 2.7.1.191). Catalysed by mannose PTS system EIID component: ptsM (CBO2845).
* D-Sorbitol <=> D-Fructose. D-Sorbitol + NAD+ <=> D-Fructose + NADH + H+ (R00875, EC 1.1.1.14). Catalysed by L-iditol 2-dehydrogenase: CBO3418.
* D-Sorbitol => Sorbitol 6-phosphate. Protein N(pi)-phospho-L-histidine + D-Sorbitol <=> Protein histidine + Sorbitol 6-phosphate (R05820, EC 2.7.1.198). Catalysed by glucitol/sorbitol PTS system EIIA component: srlB (CBO3414); glucitol/sorbitol PTS system EIIB component: srlE (CBO3415); glucitol/sorbitol PTS system EIIC component: srlA (CBO3416).
* Sorbitol 6-phosphate <=> D-Fructose 6-phosphate. Sorbitol 6-phosphate + NAD+ <=> D-Fructose 6-phosphate + NADH + H+ (R07133, EC 1.1.1.140). Catalysed by sorbitol-6-phosphate 2-dehydrogenase: srlD (CBO3413).
* L-Fuculose 1-phosphate => (S)-Lactaldehyde + Glycerone phosphate. L-Fuculose 1-phosphate <=> Glycerone phosphate + (S)-Lactaldehyde (R02262, EC 4.1.2.17). Catalysed by L-fuculose-phosphate aldolase: CBO1270.
* D-Allose 6-phosphate <=> D-Allulose 6-phosphate (R09030, EC 5.3.1.6). Catalysed by ribose 5-phosphate isomerase B: rpiB (CBO0144).
